Transport, envelope in Yarrowia lipolytica CLIB122
Subsystem of Model Exported from COBRA Toolbox (Ampholyt/ppa-yli-comparison), a genome-scale metabolic model of Yarrowia lipolytica CLIB122. It holds 21 reactions.

- (1-3)-beta-D-glucan (m9) <=> (1-3)-beta-D-glucan (m1123) in the cytoplasm. (1-3)-beta-D-glucan transport, no gene assigned.
- choline (m1186) <=> choline (m404) in the cytoplasm. choline transport, no gene assigned.
- ergosterol (m1000) <=> ergosterol (m1216) in the cytoplasm. ergosterol transport, no gene assigned.
- zymosterol (m1392) <=> zymosterol (m359) in the cytoplasm. zymosterol transport, no gene assigned.
- ATP (m141) <=> ATP (m21) in the cytoplasm. ATP transport, cytoplasm-cell envelope, no gene assigned.
- ADP (m143) <=> ADP (m23) in the cytoplasm. ADP transport, cytoplasm-cell envelope, no gene assigned.
- H+_p+1 (m10) <=> H+_p+1 (m24) in the cytoplasm. H+ transport, cytoplasm-cell envelope, no gene assigned.
- H2O (m32) <=> H2O (m1594) in the cytoplasm. H2O transport, cytoplasm-cell envelope, no gene assigned.
- phosphate (m35) <=> phosphate (m1612) in the cytoplasm. phosphate transport, cytoplasm-cell envelope, no gene assigned.
- sn-glycero-3-phosphocholine (m1613) <=> sn-glycero-3-phosphocholine (m578) in the cytoplasm. sn-glycero-3-phosphocholine transport, cell envelope-cytoplasm, no gene assigned.
- 1-(sn-glycero-3-phospho)-1D-myo-inositol (m1614) <=> 1-(sn-glycero-3-phospho)-1D-myo-inositol (m1054) in the cytoplasm. 1-(sn-glycero-3-phospho)-1D-myo-inositol transport, cell envelope-cytoplasm, no gene assigned.
- palmitate (m1615) <=> palmitate (m1223) in the cytoplasm. palmitate transport, cell envelope-cytoplasm, no gene assigned.
- palmitoleate (m1596) <=> palmitoleate (m1224) in the cytoplasm. palmitoleate transport, cell envelope-cytoplasm, no gene assigned.
- stearate (m1616) <=> stearate (m1096) in the cytoplasm. stearate transport, cell envelope-cytoplasm, no gene assigned.
- oleate (m1598) <=> oleate (m1467) in the cytoplasm. oleate transport, cell envelope-cytoplasm, no gene assigned.
- icosanoyl-CoA (m1498) <=> icosanoyl-CoA (m1518) in the cytoplasm. icosanoyl-CoA transport, cell envelope-cytoplasm, no gene assigned.
- docosanoyl-CoA (m1500) <=> docosanoyl-CoA (m1520) in the cytoplasm. docosanoyl-CoA transport, cell envelope-cytoplasm, no gene assigned.
- tetracosanoyl-CoA (m1502) <=> tetracosanoyl-CoA (m1374) in the cytoplasm. tetracosanoyl-CoA transport, cell envelope-cytoplasm, no gene assigned.
- hexacosanoyl-CoA (m1504) <=> hexacosanoyl-CoA (m1251) in the cytoplasm. hexacosanoyl-CoA transport, cell envelope-cytoplasm, no gene assigned.
- 1-phosphatidyl-1D-myo-inositol 4,5-bisphosphate (m1646) <=> 1-phosphatidyl-1D-myo-inositol 4,5-bisphosphate (m1669) in the cytoplasm. 1-phosphatidyl-1D-myo-inositol 4,5-bisphosphate transport, cell envelope-cytoplasm, no gene assigned.
- 1-phosphatidyl-1D-myo-inositol 4-phosphate (m1645) <=> 1-phosphatidyl-1D-myo-inositol 4-phosphate (m1680) in the cytoplasm. 1-phosphatidyl-1D-myo-inositol 4-phosphate transport, cell envelope-cytoplasm, no gene assigned.